# Cardiolipin Biosynthesis CL(14:0/15:0/21:0/i-21:0) (PW201161)

Organism: Homo sapiens
Category: Metabolic

## Description
Cardiolipin (CL) is an important component of the inner mitochondrial membrane where it constitutes about 20% of the total lipid composition. It is essential for the optimal function of numerous enzymes that are involved in mitochondrial energy metabolism (Wikipedia). Cardiolipin biosynthesis occurs mainly in the mitochondria, but there also exists an alternative synthesis route for CDP-diacylglycerol that takes place in the endoplasmic reticulum. This second route may supplement this pathway. All membrane-localized enzymes are coloured dark green in the image. First, dihydroxyacetone phosphate (or glycerone phosphate) from glycolysis is used by the cytosolic enzyme glycerol-3-phosphate dehydrogenase [NAD(+)] to synthesize sn-glycerol 3-phosphate. Second, the mitochondrial outer membrane enzyme glycerol-3-phosphate acyltransferase esterifies an acyl-group to the sn-1 position of sn-glycerol 3-phosphate to form 1-acyl-sn-glycerol 3-phosphate (lysophosphatidic acid or LPA). Third, the enzyme 1-acyl-sn-glycerol-3-phosphate acyltransferase converts LPA into phosphatidic acid (PA or 1,2-diacyl-sn-glycerol 3-phosphate) by esterifying an acyl-group to the sn-2 position of the glycerol backbone. PA is then transferred to the inner mitochondrial membrane to continue cardiolipin synthesis. Fourth, magnesium-dependent phosphatidate cytidylyltransferase catalyzes the conversion of PA into CDP-diacylglycerol. Fifth, CDP-diacylglycerol--glycerol-3-phosphate 3-phosphatidyltransferase synthesizes phosphatidylglycerophosphate (PGP). Sixth, phosphatidylglycerophosphatase and protein-tyrosine phosphatase dephosphorylates PGP to form phosphatidylglycerol (PG). Last, cardiolipin synthase catalyzes the synthesis of cardiolipin by transferring a phosphatidyl group from a second CDP-diacylglycerol to PG. It requires a divalent metal cation cofactor.

## References
PMID 16678169, PMID 21173190, PMID 22409430, PMID 18238778, PMID 16460752